One subsystem of KB1 (AGStecher/OMM12-Resource), a genome-scale metabolic model of Enterococcus faecalis: 40 reactions and 14 genes.

1. Dodecanoyl-[acyl-carrier protein]:malonyl-CoA C-acyltransferase(decarboxylating, oxoacyl- and enoyl-reducing), EC 1.3.1.9
   H+ + NADH + (2E)-Dodecenoyl-[acp] → NAD + Dodecanoyl-ACP  (cytosol)
   Genes: QQR11284_1 or QQR11360_1 or QQR12980_1

2. dodecanoyl-[acyl-carrier-protein]:malonyl-[acyl-carrier-protein] C-acyltransferase (decarboxylating), EC 2.3.1.180
   H+ + Dodecanoyl-ACP + Malonyl-acyl-carrierprotein- → CO2 + 3-oxotetradecanoyl-acp + ACP  (cytosol)
   Genes: QQR11098_1 or QQR11103_1 or QQR11284_1 or QQR11360_1 or QQR12979_1

3. Dodecanoyl-[acyl-carrier-protein] hydrolase, EC 3.1.2.21
   H2O + Dodecanoyl-ACP → H+ + ACP + ddca  (cytosol)
   Genes: QQR11273_1 or QQR11592_1 or QQR11781_1 or QQR11787_1 or QQR12101_1 or QQR12886_1

4. (3R)-3-Hydroxybutanoyl-[acyl-carrier-protein] hydro-lyase, EC 4.2.1.59, 4.2.1.58, 4.2.1.60, 4.2.1.61
   (R)-3-Hydroxybutanoyl-[acyl-carrier protein] → H2O + But-2-enoyl-[acyl-carrier protein]  (cytosol)
   Genes: QQR11105_1 or QQR12978_1

5. Butyryl-[acyl-carrier protein]:malonyl-CoA C-acyltransferase(decarboxylating, oxoacyl- and enoyl-reducing), EC 1.3.1.9
   H+ + NADH + But-2-enoyl-[acyl-carrier protein] → NAD + Butyryl-ACP  (cytosol)
   Genes: QQR11284_1 or QQR11360_1 or QQR12980_1

6. butyryl-[acyl-carrier protein]:malonyl-[acyl-carrier-protein] C-acyltransferase (decarboxylating), EC 2.3.1.180
   H+ + Butyryl-ACP + Malonyl-acyl-carrierprotein- → CO2 + 3-Oxohexanoyl-[acp] + ACP  (cytosol)
   Genes: QQR11098_1 or QQR11103_1 or QQR11284_1 or QQR11360_1 or QQR12979_1

7. 3-hydroxyacyl-[acyl-carrier-protein] dehydratase (n-C4:0), EC 4.2.1.59, 4.2.1.58, 4.2.1.60, 4.2.1.61
   (R)-3-Hydroxyacyl-[acyl-carrier protein] ⇌ H2O + But-2-enoyl-[acyl-carrier protein]  (cytosol)
   Genes: QQR11105_1 or QQR12978_1

8. (3R)-3-Hydroxybutanoyl-[acyl-carrier-protein] hydro-lyase, EC 4.2.1.59, 4.2.1.58, 4.2.1.60, 4.2.1.61
   D-3-Hydroxyhexanoyl-[acp] ⇌ H2O + (2E)-Hexenoyl-[acp]  (cytosol)
   Genes: QQR11105_1 or QQR11284_1 or QQR11360_1 or QQR12978_1

9. Hexanoyl-[acyl-carrier protein]:malonyl-CoA C-acyltransferase(decarboxylating, oxoacyl- and enoyl-reducing), EC 1.3.1.9
   H+ + NADH + (2E)-Hexenoyl-[acp] → NAD + Hexanoyl-ACP  (cytosol)
   Genes: QQR11284_1 or QQR11360_1 or QQR12980_1

10. hexanoyl-[acyl-carrier protein]:malonyl-[acyl-carrier-protein] C-acyltransferase (decarboxylating), EC 2.3.1.180
   H+ + Hexanoyl-ACP + Malonyl-acyl-carrierprotein- → CO2 + 3-oxooctanoyl-acp + ACP  (cytosol)
   Genes: QQR11098_1 or QQR11103_1 or QQR11284_1 or QQR11360_1 or QQR12979_1

11. (3R)-3-Hydroxypalmitoyl-[acyl-carrier-protein] hydro-lyase, EC 4.2.1.59, 4.2.1.58, 4.2.1.60, 4.2.1.61
   R-3-hydroxypalmitoyl-acyl-carrierprotein- ⇌ H2O + (2E)-Hexadecenoyl-[acp]  (cytosol)
   Genes: QQR11105_1 or QQR11284_1 or QQR11360_1 or QQR12978_1

12. Hexadecanoyl-[acyl-carrier protein]:malonyl-CoA C-acyltransferase(decarboxylating, oxoacyl- and enoyl-reducing), EC 1.3.1.9
   H+ + NADH + (2E)-Hexadecenoyl-[acp] → NAD + hexadecanoyl-acp  (cytosol)
   Genes: QQR11284_1 or QQR11360_1 or QQR12980_1

13. trans hexadecenoyl-[acp] reductase, EC 1.3.1.9
   H+ + NADH + (2E)-Hexadecenoyl-[acp] → NAD + Palmitoyl-ACP  (cytosol)
   Genes: QQR12980_1

14. (3R)-3-Hydroxybutanoyl-[acyl-carrier-protein] hydro-lyase, EC 4.2.1.59, 4.2.1.58, 4.2.1.60, 4.2.1.61
   (R)-3-Hydroxydecanoyl-[acyl-carrier protein] ⇌ H2O + (2E)-Decenoyl-[acp]  (cytosol)
   Genes: QQR11105_1 or QQR11284_1 or QQR11360_1 or QQR12978_1

15. Decanoyl-[acyl-carrier protein]:malonyl-CoA C-acyltransferase(decarboxylating, oxoacyl- and enoyl-reducing), EC 1.3.1.9
   H+ + NADH + (2E)-Decenoyl-[acp] → NAD + Decanoyl-ACP  (cytosol)
   Genes: QQR11284_1 or QQR11360_1 or QQR12980_1

16. Decanoyl-[acyl-carrier protein]:malonyl-[acyl-carrier-protein] C-acyltransferase (decarboxylating), EC 2.3.1.180
   H+ + Decanoyl-ACP + Malonyl-acyl-carrierprotein- → CO2 + 3-oxododecanoyl-acp + ACP  (cytosol)
   Genes: QQR11098_1 or QQR11103_1 or QQR11284_1 or QQR11360_1 or QQR12979_1

17. fatty-acyl-ACP hydrolase, EC 3.1.2.14
   H2O + Decanoyl-ACP → H+ + ACP + Decanoate  (cytosol)

18. (3R)-3-Hydroxybutanoyl-[acyl-carrier-protein] hydro-lyase, EC 4.2.1.59, 4.2.1.58, 4.2.1.60, 4.2.1.61
   (R)-3-Hydroxyoctanoyl-[acyl-carrier protein] → H2O + (2E)-Octenoyl-[acp]  (cytosol)
   Genes: QQR11105_1 or QQR11284_1 or QQR11360_1 or QQR12978_1

19. Octanoyl-[acyl-carrier protein]:malonyl-CoA C-acyltransferase(decarboxylating, oxoacyl- and enoyl-reducing), EC 1.3.1.9
   H+ + NADH + (2E)-Octenoyl-[acp] → NAD + Octanoyl-ACP  (cytosol)
   Genes: QQR11284_1 or QQR11360_1 or QQR12980_1

20. Octanoyl-[acyl-carrier protein]:malonyl-[acyl-carrier-protein] C-acyltransferase (decarboxylating), EC 2.3.1.180
   H+ + Octanoyl-ACP + Malonyl-acyl-carrierprotein- → CO2 + 3-oxodecanoyl-acp + ACP  (cytosol)
   Genes: QQR11098_1 or QQR11103_1 or QQR11284_1 or QQR11360_1 or QQR12979_1

21. fatty-acyl-ACP hydrolase, EC 3.1.2.14
   H2O + Octanoyl-ACP → H+ + ACP + octanoate  (cytosol)

22. (3R)-3-Hydroxypalmitoyl-[acyl-carrier-protein] hydro-lyase, EC 4.2.1.59, 4.2.1.58, 4.2.1.60, 4.2.1.61
   HMA ⇌ H2O + (2E)-Tetradecenoyl-[acp]  (cytosol)
   Genes: QQR11105_1 or QQR11284_1 or QQR11360_1 or QQR12978_1

23. Tetradecanoyl-[acyl-carrier protein]:malonyl-CoA C-acyltransferase(decarboxylating, oxoacyl- and enoyl-reducing), EC 1.3.1.9
   H+ + NADH + (2E)-Tetradecenoyl-[acp] → NAD + Myristoyl-ACP  (cytosol)
   Genes: QQR11284_1 or QQR11360_1 or QQR12980_1

24. Tetradecanoyl-[acyl-carrier protein]:malonyl-[acyl-carrier-protein] C-acyltransferase (decarboxylating), EC 2.3.1.180
   H+ + Myristoyl-ACP + Malonyl-acyl-carrierprotein- → CO2 + 3-oxohexadecanoyl-acp + ACP  (cytosol)
   Genes: QQR11098_1 or QQR11103_1 or QQR11284_1 or QQR11360_1 or QQR12979_1

25. fatty-acyl-ACP hydrolase, EC 3.1.2.14
   H2O + Myristoyl-ACP → H+ + ACP + Myristic acid  (cytosol)

26. Acyl-[acyl-carrier-protein]:malonyl-[acyl-carrier-protein] C-acyltransferase (decarboxylating), EC 2.3.1.180
   H+ + Malonyl-acyl-carrierprotein- + Acetyl-ACP → CO2 + Acetoacetyl-ACP + ACP  (cytosol)
   Genes: QQR11098_1 or QQR11103_1 or QQR11284_1 or QQR11360_1 or QQR12979_1

27. acyl-[acyl-carrier-protein]:NAD+ oxidoreductase, EC 1.3.1.9
   H+ + NADH + trans-2,3-Dehydroacyl-[acyl-carrier protein] → NAD + Acyl-[acyl-carrier protein]  (cytosol)
   Genes: QQR12980_1

28. (3R)-3-Hydroxypalmitoyl-[acyl-carrier protein] hydro-lyase, EC 4.2.1.59, 4.2.1.58, 4.2.1.60, 4.2.1.61
   R-3-hydroxypalmitoyl-acyl-carrierprotein- ⇌ H2O + 2-Hexadecenoyl-[acyl-carrier protein]  (cytosol)
   Genes: QQR11105_1 or QQR12978_1

29. rxn07579, EC 1.3.1.9
   H+ + NADH + (2E)-Octadecenoyl-[acp] → NAD + Stearoyl-[acyl-carrier protein]  (cytosol)
   Genes: QQR12980_1

30. RXN-9548, EC 3.1.2.14
   H2O + Stearoyl-[acyl-carrier protein] → H+ + ACP + ocdca  (cytosol)

31. 3-hydroxyacyl-[acyl-carrier-protein] dehydratase (n-C12:1), EC 4.2.1.59, 4.2.1.58, 4.2.1.60, 4.2.1.61
   (R)-3-hydroxy-cis-dodec-5-enoyl-[acyl-carrier protein] → H2O + trans-3-cis-5-dodecenoyl-[acyl-carrier protein]  (cytosol)
   Genes: QQR11105_1 or QQR12978_1

32. enoyl-[acyl-carrier-protein] reductase (NADH) (n-C12:1), EC 1.3.1.9
   H+ + NADH + trans-3-cis-5-dodecenoyl-[acyl-carrier protein] ⇌ NAD + cis-dodec-5-enoyl-[acyl-carrier protein]  (cytosol)
   Genes: QQR12980_1

33. 3-hydroxyacyl-[acyl-carrier-protein] dehydratase (n-C14:1), EC 4.2.1.59, 4.2.1.58, 4.2.1.60, 4.2.1.61
   (R)-3-hydroxy-cis-myristol-7-eoyl-[acyl-carrier protein] → H2O + trans-3-cis-7-myristoleoyl-[acyl-carrier protein]  (cytosol)
   Genes: QQR11105_1 or QQR12978_1

34. enoyl-[acyl-carrier-protein] reductase (NADH) (n-C14:1), EC 1.3.1.9
   H+ + NADH + trans-3-cis-7-myristoleoyl-[acyl-carrier protein] ⇌ NAD + Tetradecenoyl-ACP  (cytosol)
   Genes: QQR12980_1

35. 3-hydroxyacyl-[acyl-carrier-protein] dehydratase (n-C16:1), EC 4.2.1.59, 4.2.1.58, 4.2.1.60, 4.2.1.61
   (R)-3-hydroxy-cis-palm-9-eoyl-[acyl-carrier protein] → H2O + trans-3-cis-9-palmitoleoyl-[acyl-carrier protein]  (cytosol)
   Genes: QQR11105_1 or QQR12978_1

36. enoyl-[acyl-carrier-protein] reductase (NADH) (n-C16:1), EC 1.3.1.9
   H+ + NADH + trans-3-cis-9-palmitoleoyl-[acyl-carrier protein] ⇌ NAD + Hexadecenoyl-ACP  (cytosol)
   Genes: QQR12980_1

37. 3-hydroxyacyl-[acyl-carrier-protein] dehydratase (n-C18:0), EC 4.2.1.59, 4.2.1.58, 4.2.1.60, 4.2.1.61
   R-3-Hydroxyoctadecanoyl-acyl-carrierprotein- → H2O + trans-octadec-2-enoyl-[acyl-carrier protein]  (cytosol)
   Genes: QQR11105_1 or QQR12978_1

38. 3-hydroxyacyl-[acyl-carrier-protein] dehydratase (n-C18:1), EC 4.2.1.59, 4.2.1.58, 4.2.1.60, 4.2.1.61
   (R)-3-hydroxy-cis-vacc-11-enoyl-[acyl-carrier protein] → H2O + trans-3-cis-11-vacceoyl-[acyl-carrier protein]  (cytosol)
   Genes: QQR11105_1 or QQR12978_1

39. enoyl-[acyl-carrier-protein] reductase (NADH) (n-C18:1), EC 1.3.1.9
   H+ + NADH + trans-3-cis-11-vacceoyl-[acyl-carrier protein] ⇌ NAD + Octadecenoyl-ACP  (cytosol)
   Genes: QQR12980_1

40. fatty-acyl-ACP hydrolase, EC 3.1.2.14
   H2O + Octadecanoyl-ACP → H+ + ACP + ocdca  (cytosol)

Subsystem: cis-vaccenate biosynthesis